Gut microbiome atlas model msp_0772: Primary bile acid biosynthesis
Organism: Clostridiales bacterium 1 7 47FAA  & VE202-28 (metagenomic species pangenome msp_0772)
4 reactions.
The model file names no subsystems; reactions are grouped by the subsystem or pathway that their identifiers have in BiGG, VMH, KEGG or MetaCyc, so a group may be only a fragment of its pathway.

reaction | equation | compartment | EC | gene rule | PMID
Taurocholate amidohydrolase | H2O + Taurocholate ⇌ Taurine + Cholate | cytosol | 3.5.1.24 | - | -
chenodeoxycholoyltaurine amidohydrolase | H2O + Taurochenodeoxycholate ⇌ Taurine + Chenodiol | cytosol | 3.5.1.24, 3.5.1.74 | - | -
Glycochenodeoxycholate amidohydrolase | H2O + Glycochenodeoxycholate ⇌ Glycine + Chenodiol | cytosol | 3.5.1.24 | - | -
Glycocholate amidohydrolase | H2O + Glycocholate ⇌ Glycine + Cholate | cytosol | 3.5.1.24 | - | -